Cardiolipin Biosynthesis CL(i-14:0/19:0/i-19:0/24:0) (SMP0245715, PW247471)

Organism: Homo sapiens
Category: Metabolite Pathway / Metabolic

Description:
Cardiolipin (CL) is an important component of the inner mitochondrial membrane where it constitutes about 20% of the total lipid composition. It is essential for the optimal function of numerous enzymes that are involved in mitochondrial energy metabolism (Wikipedia). Cardiolipin biosynthesis occurs mainly in the mitochondria, but there also exists an alternative synthesis route for CDP-diacylglycerol that takes place in the endoplasmic reticulum. This second route may supplement this pathway. All membrane-localized enzymes are coloured dark green in the image. First, dihydroxyacetone phosphate (or glycerone phosphate) from glycolysis is used by the cytosolic enzyme glycerol-3-phosphate dehydrogenase [NAD(+)] to synthesize sn-glycerol 3-phosphate. Second, the mitochondrial outer membrane enzyme glycerol-3-phosphate acyltransferase esterifies an acyl-group to the sn-1 position of sn-glycerol 3-phosphate to form 1-acyl-sn-glycerol 3-phosphate (lysophosphatidic acid or LPA). Third, the enzyme 1-acyl-sn-glycerol-3-phosphate acyltransferase converts LPA into phosphatidic acid (PA or 1,2-diacyl-sn-glycerol 3-phosphate) by esterifying an acyl-group to the sn-2 position of the glycerol backbone. PA is then transferred to the inner mitochondrial membrane to continue cardiolipin synthesis. Fourth, magnesium-dependent phosphatidate cytidylyltransferase catalyzes the conversion of PA into CDP-diacylglycerol. Fifth, CDP-diacylglycerol--glycerol-3-phosphate 3-phosphatidyltransferase synthesizes phosphatidylglycerophosphate (PGP). Sixth, phosphatidylglycerophosphatase and protein-tyrosine phosphatase dephosphorylates PGP to form phosphatidylglycerol (PG). Last, cardiolipin synthase catalyzes the synthesis of cardiolipin by transferring a phosphatidyl group from a second CDP-diacylglycerol to PG. It requires a divalent metal cation cofactor.

Reactions among these elements:
1. Dihydroxyacetone phosphate + NADH => Glycerol 3-phosphate + NAD; catalysed by Glycerol-3-phosphate dehydrogenase [NAD(+)], cytoplasmic (GPD1)
2. Isotetradecanoyl-CoA + Glycerol 3-phosphate => Coenzyme A + LysoPA(i-14:0/0:0); catalysed by Glycerol-3-phosphate acyltransferase (GPAM)

Proteins:
Glycerol-3-phosphate dehydrogenase [NAD(+)], cytoplasmic (GPD1, P21695); 1-Acyl-sn-glycerol-3-phosphate acyltransferase epsilon (AGPAT5, Q9NUQ2); Phosphatidate cytidylyltransferase 2 (CDS2, O95674); CDP-diacylglycerol--glycerol-3-phosphate 3-phosphatidyltransferase, mitochondrial (PGS1, Q32NB8); Phosphatidylglycerophosphatase and protein-tyrosine phosphatase 1 (PTPMT1, Q8WUK0); Cardiolipin synthase (CRLS1, Q9UJA2); Glycerol-3-phosphate acyltransferase

Genes in the diagram:
GPAM

Metabolites:
Coenzyme A; Cytidine monophosphate; Cytidine triphosphate; Dihydroxyacetone phosphate; Glycerol 3-phosphate; Hydrogen Ion; Isotetradecanoyl-CoA; LysoPA(i-14:0/0:0); NAD; NADH; Nonadecanoyl-CoA; PG(16:0/16:0); Phosphate; Pyrophosphate; Water

References:
PMID 16678169, PMID 21173190, PMID 22409430, PMID 16460752, PMID 24549054, PMID 7772607, PMID 14702039, PMID 17974005